# Metabolic pathways - Salinisphaera sp. LB1 (part 5 of 8)
KEGG pathway saln01100
Organism: Salinisphaera sp. LB1 (Prokaryotes > Bacteria > other Gammaproteobacteria > Salinisphaera)
The steps and any description are KEGG's general ones. This genome's genes are matched to them by orthology.

Denitrification, nitrate => nitrogen (module M00529, partly present):
(1) Nitrate <=> Nitrite. Nitrite + Acceptor + H2O <=> Nitrate + Reduced acceptor (R00798, EC 1.7.99.-). Catalysed by nitrate reductase / nitrite oxidoreductase, alpha subunit: SALB1_0021, SALB1_1556; nitrate reductase / nitrite oxidoreductase, beta subunit: SALB1_0020, SALB1_1555; nitrate reductase gamma subunit: SALB1_0018, SALB1_1553.
(2) Nitrite <=> Nitric oxide. Nitric oxide + H2O + Ferricytochrome c <=> Nitrite + Ferrocytochrome c + H+ (R00783, EC 1.7.2.1). Catalysed by nitrite reductase (NO-forming): SALB1_3744. Alternatively: Nitric oxide + H2O + Oxidized azurin <=> Nitrite + Reduced azurin + H+ (R00785, EC 1.7.2.1). Catalysed by nitrite reductase (NO-forming): SALB1_3744.
(3) Nitric oxide <=> Nitrous oxide. 2 Nitric oxide + 2 Ferrocytochrome c + 2 H+ <=> Nitrous oxide + 2 Ferricytochrome c + H2O (R00294, EC 1.7.2.5). Catalysed by nitric oxide reductase subunit B: SALB1_0025, SALB1_2943.
(4) Nitrous oxide <=> Nitrogen. Reaction R02804. No gene is listed for this step.

Arginine succinyltransferase pathway, arginine => glutamate (module M00879, partly present):
(1) L-Arginine <=> N2-Succinyl-L-arginine. Succinyl-CoA + L-Arginine <=> CoA + N2-Succinyl-L-arginine (R00832, EC 2.3.1.109). Catalysed by arginine N-succinyltransferase: SALB1_0833, SALB1_0834.
(2) N2-Succinyl-L-arginine <=> N2-Succinyl-L-ornithine. N2-Succinyl-L-arginine + 2 H2O <=> N2-Succinyl-L-ornithine + CO2 + 2 Ammonia (R04189, EC 3.5.3.23). Catalysed by succinylarginine dihydrolase: SALB1_0837.
(3) N2-Succinyl-L-ornithine <=> N-Succinyl-L-glutamate 5-semialdehyde. Reaction R04217. No gene is listed for this step.
(4) N-Succinyl-L-glutamate 5-semialdehyde <=> N-Succinyl-L-glutamate. N-Succinyl-L-glutamate 5-semialdehyde + NAD+ + H2O <=> N-Succinyl-L-glutamate + NADH + H+ (R05049, EC 1.2.1.71). Catalysed by succinylglutamic semialdehyde dehydrogenase: SALB1_0835.
(5) N-Succinyl-L-glutamate <=> L-Glutamate. N-Succinyl-L-glutamate + H2O <=> L-Glutamate + Succinate (R00411, EC 3.5.1.96). Catalysed by succinylglutamate desuccinylase: SALB1_0865.

Adenine ribonucleotide degradation, AMP => Urate (module M00958, partly present):
(1) AMP <=> IMP. Reaction R00181. No gene is listed for this step.
(2) IMP <=> Inosine. IMP + H2O <=> Inosine + Orthophosphate (R01126, EC 3.1.3.5). Catalysed by 5'-nucleotidase: SALB1_1404; 5'-nucleotidase: SALB1_1406; 5'/3'-nucleotidase: SALB1_2065, SALB1_2694, SALB1_2864.
(3) From the substrate of step 1: AMP <=> Adenosine. AMP + H2O <=> Adenosine + Orthophosphate (R00183, EC 3.1.3.5). Catalysed by 5'-nucleotidase: SALB1_1404; 5'-nucleotidase: SALB1_1406; 5'/3'-nucleotidase: SALB1_2065, SALB1_2694, SALB1_2864.
(4) Adenosine <=> Inosine. Adenosine + H2O <=> Inosine + Ammonia (R01560, EC 3.5.4.4). Catalysed by purine-nucleoside/S-methyl-5'-thioadenosine phosphorylase / adenosine deaminase: SALB1_2366.
(5) Inosine <=> Hypoxanthine. Inosine + Orthophosphate <=> Hypoxanthine + alpha-D-Ribose 1-phosphate (R01863, EC 2.4.2.1). Catalysed by purine-nucleoside/S-methyl-5'-thioadenosine phosphorylase / adenosine deaminase: SALB1_2366.
(6) Hypoxanthine <=> Xanthine. Reaction R01768 or R01769. No gene is listed for this step.
(7) Xanthine <=> Urate. Reaction R02103 or R02107. No gene is listed for this step.

Tyrosine biosynthesis, chorismate => HPP => tyrosine (module M00025, partly present):
(1) Chorismate <=> Prephenate (R01715, EC 5.4.99.5). Catalysed by chorismate mutase / prephenate dehydratase: SALB1_3367.
(2) Prephenate <=> 3-(4-Hydroxyphenyl)pyruvate. Prephenate + NAD+ <=> 3-(4-Hydroxyphenyl)pyruvate + CO2 + NADH + H+ (R01728, EC 1.3.1.12). Catalysed by prephenate dehydrogenase: SALB1_3365.
(3) 3-(4-Hydroxyphenyl)pyruvate <=> L-Tyrosine. L-Tyrosine + 2-Oxoglutarate <=> 3-(4-Hydroxyphenyl)pyruvate + L-Glutamate (R00734, EC 2.6.1.1, 2.6.1.9). Catalysed by aspartate aminotransferase: SALB1_1738; histidinol-phosphate aminotransferase: SALB1_3366.

C1-unit interconversion, prokaryotes (module M00140, partly present):
(1) Tetrahydrofolate <=> 5,10-Methylenetetrahydrofolate. Reaction R00945 (SALB1_0918, SALB1_3703), as in step 1 of module M00346.
(2) 5,10-Methylenetetrahydrofolate <=> 5,10-Methenyltetrahydrofolate. 5,10-Methylenetetrahydrofolate + NADP+ <=> 5,10-Methenyltetrahydrofolate + NADPH (R01220, EC 1.5.1.5). Catalysed by methylenetetrahydrofolate dehydrogenase (NADP+) / methenyltetrahydrofolate cyclohydrolase: SALB1_0927, SALB1_3695.
(3) 5,10-Methenyltetrahydrofolate <=> 10-Formyltetrahydrofolate. 5,10-Methenyltetrahydrofolate + H2O <=> 10-Formyltetrahydrofolate + H+ (R01655, EC 3.5.4.9). Catalysed by methylenetetrahydrofolate dehydrogenase (NADP+) / methenyltetrahydrofolate cyclohydrolase: SALB1_0927, SALB1_3695.
(4) 10-Formyltetrahydrofolate <=> Tetrahydrofolate. Reaction R00943. No gene is listed for this step.

Isoleucine biosynthesis, pyruvate => 2-oxobutanoate (module M00535, partly present):
(1) Pyruvate <=> (R)-2-Methylmalate. Reaction R07399. No gene is listed for this step.
(2) (R)-2-Methylmalate <=> 2-Methylmaleate. (R)-2-Methylmalate <=> 2-Methylmaleate + H2O (R03896, EC 4.2.1.35). Catalysed by 3-isopropylmalate/(R)-2-methylmalate dehydratase large subunit: SALB1_3262; 3-isopropylmalate/(R)-2-methylmalate dehydratase small subunit: SALB1_3260.
(3) 2-Methylmaleate <=> D-erythro-3-Methylmalate. 2-Methylmaleate + H2O <=> D-erythro-3-Methylmalate (R03898, EC 4.2.1.35). Catalysed by 3-isopropylmalate/(R)-2-methylmalate dehydratase large subunit: SALB1_3262; 3-isopropylmalate/(R)-2-methylmalate dehydratase small subunit: SALB1_3260.
(4) D-erythro-3-Methylmalate <=> 2-Oxobutanoate. 2-Oxobutanoate + CO2 + NADH + H+ <=> D-erythro-3-Methylmalate + NAD+ (R00994, EC 1.1.1.85). Catalysed by 3-isopropylmalate dehydrogenase: SALB1_3259.

Ergothioneine biosynthesis, bacteria, histidine => ergothioneine (module M01062, partly present):
(1) L-Glutamate + L-Cysteine <=> gamma-L-Glutamyl-L-cysteine. Reaction R00894 (SALB1_3416), as in step 1 of module M00118.
(2) New starting compound: L-Histidine <=> Hercynine. L-Histidine + 3 S-Adenosyl-L-methionine + H+ <=> Hercynine + 3 S-Adenosyl-L-homocysteine (R01169, EC 2.1.1.44). Catalysed by L-histidine Nalpha-methyltransferase: SALB1_3448.
(3) gamma-L-Glutamyl-L-cysteine + Hercynine <=> gamma-L-Glutamyl-S-(hercyn-2-yl)-L-cysteine S-oxide. Reaction R11013. No gene is listed for this step.
(4) gamma-L-Glutamyl-S-(hercyn-2-yl)-L-cysteine S-oxide <=> S-(Hercyn-2-yl)-L-cysteine S-oxide. gamma-L-Glutamyl-S-(hercyn-2-yl)-L-cysteine S-oxide + H2O <=> S-(Hercyn-2-yl)-L-cysteine S-oxide + L-Glutamate (R11021, EC 3.5.1.118). Catalysed by gamma-glutamyl hercynylcysteine S-oxide hydrolase: SALB1_3449.
(5) S-(Hercyn-2-yl)-L-cysteine S-oxide <=> Ergothioneine. Reaction R11023. No gene is listed for this step.

Dimethylsulfoniopropionate (DMSP) degradation, cleavage pathway, DMSP => acetyl-CoA (module M00991, partly present):
(1) S,S-Dimethyl-beta-propiothetin <=> Dimethyl sulfide + 3-Hydroxypropanoate. Reaction R13452. No gene is listed for this step.
(2) 3-Hydroxypropanoate <=> 3-Oxopropanoate (R13457). Catalysed by 3-hydroxypropionate dehydrogenase: SALB1_3148.
(3) 3-Oxopropanoate <=> Acetyl-CoA. 3-Oxopropanoate + CoA + NAD+ <=> Acetyl-CoA + CO2 + NADH + H+ (R00705, EC 1.2.1.18, 1.2.1.27). Catalysed by malonate-semialdehyde dehydrogenase (acetylating) / methylmalonate-semialdehyde dehydrogenase: SALB1_0564, SALB1_3665. Alternatively: 3-Oxopropanoate + CoA + NADP+ <=> Acetyl-CoA + CO2 + NADPH + H+ (R00706, EC 1.2.1.18). Catalysed by malonate-semialdehyde dehydrogenase (acetylating) / methylmalonate-semialdehyde dehydrogenase: SALB1_0564, SALB1_3665.

Serine biosynthesis, glycerate-3P => serine (module M00020, partly present):
(1) 3-Phospho-D-glycerate <=> 3-Phosphonooxypyruvate. 3-Phospho-D-glycerate + NAD+ <=> 3-Phosphonooxypyruvate + NADH + H+ (R01513, EC 1.1.1.95). Catalysed by D-3-phosphoglycerate dehydrogenase / 2-oxoglutarate reductase: SALB1_3368.
(2) 3-Phosphonooxypyruvate <=> O-Phospho-L-serine. O-Phospho-L-serine + 2-Oxoglutarate <=> 3-Phosphonooxypyruvate + L-Glutamate (R04173, EC 2.6.1.52). Catalysed by phosphoserine aminotransferase: SALB1_1762, SALB1_3369.
(3) O-Phospho-L-serine <=> L-Serine. Reaction R00582. No gene is listed for this step.

Galactose degradation, Leloir pathway, galactose => alpha-D-glucose-1P (module M00632, partly present):
(1) D-Galactose <=> alpha-D-Galactose (R10619, EC 5.1.3.3). Catalysed by aldose 1-epimerase: SALB1_2571, SALB1_2578.
(2) alpha-D-Galactose <=> alpha-D-Galactose 1-phosphate. Reaction R01092. No gene is listed for this step.
(3) alpha-D-Galactose 1-phosphate + UDP-glucose <=> UDP-alpha-D-galactose + D-Glucose 1-phosphate. Reaction R00955. No gene is listed for this step.
(4) UDP-alpha-D-galactose <=> UDP-glucose. UDP-glucose <=> UDP-alpha-D-galactose (R00291, EC 5.1.3.2). Catalysed by UDP-glucose 4-epimerase: SALB1_0075, SALB1_0969.

Glycogen degradation, glycogen => glucose-6P (module M00855, partly present):
(1) Starch <=> D-Glucose 1-phosphate. Starch + Orthophosphate <=> Amylose + D-Glucose 1-phosphate (R02111, EC 2.4.1.1). Catalysed by glycogen phosphorylase: SALB1_2959; 4-alpha-glucanotransferase: SALB1_2960.
(2) D-Glucose 1-phosphate <=> D-Glucose 6-phosphate (R08639, EC 5.4.2.2). Catalysed by phosphomannomutase / phosphoglucomutase: SALB1_1397.

Guanine ribonucleotide degradation, GMP => Urate (module M00959, partly present):
(1) GMP <=> Guanosine. GMP + H2O <=> Guanosine + Orthophosphate (R01227, EC 3.1.3.5). Catalysed by 5'-nucleotidase: SALB1_1404; 5'-nucleotidase: SALB1_1406; 5'/3'-nucleotidase: SALB1_2065, SALB1_2694, SALB1_2864.
(2) Guanosine <=> Guanine. Guanosine + Orthophosphate <=> Guanine + alpha-D-Ribose 1-phosphate (R02147, EC 2.4.2.1). Catalysed by purine-nucleoside/S-methyl-5'-thioadenosine phosphorylase / adenosine deaminase: SALB1_2366.
(3) Guanine <=> Xanthine. Reaction R01676. No gene is listed for this step.
(4) Xanthine <=> Urate. Reaction R02103 or R02107. No gene is listed for this step.

GDP-DDmanHep biosynthesis, sedoheptulose-7P => GDP-DDmanHep (module M01028, partly present):
(1) Sedoheptulose 7-phosphate <=> D-glycero-alpha-D-manno-Heptose 7-phosphate (R09769, EC 5.3.1.28). Catalysed by D-sedoheptulose 7-phosphate isomerase: SALB1_2313.
(2) D-glycero-alpha-D-manno-Heptose 7-phosphate <=> D-glycero-alpha-D-manno-Heptose 1,7-bisphosphate. Reaction R09770. No gene is listed for this step.
(3) D-glycero-alpha-D-manno-Heptose 1,7-bisphosphate <=> D-glycero-alpha-D-manno-Heptose 1-phosphate. D-glycero-alpha-D-manno-Heptose 1,7-bisphosphate + H2O <=> D-glycero-alpha-D-manno-Heptose 1-phosphate + Orthophosphate (R09771, EC 3.1.3.83). Catalysed by D-glycero-D-manno-heptose 1,7-bisphosphate phosphatase: SALB1_1374.
(4) D-glycero-alpha-D-manno-Heptose 1-phosphate <=> GDP-D-glycero-alpha-D-manno-heptose. Reaction R09772. No gene is listed for this step.

UDP-GalNAcA biosynthesis, UDP-GlcNAc => UDP-GalNAcA (module M01036, partly present):
(1) UDP-N-acetyl-alpha-D-glucosamine <=> UDP-N-acetyl-2-amino-2-deoxy-D-glucuronate. UDP-N-acetyl-alpha-D-glucosamine + 2 NAD+ + H2O <=> UDP-N-acetyl-2-amino-2-deoxy-D-glucuronate + 2 NADH + 2 H+ (R00421, EC 1.1.1.136). Catalysed by UDP-N-acetyl-D-glucosamine/UDP-N-acetyl-D-galactosamine dehydrogenase: SALB1_3314.
(2) UDP-N-acetyl-2-amino-2-deoxy-D-glucuronate <=> UDP-N-acetyl-D-galactosaminuronic acid. Reaction R08706. No gene is listed for this step.
(3) From the substrate of step 1: UDP-N-acetyl-alpha-D-glucosamine <=> UDP-N-acetyl-D-galactosamine. Reaction R00418. No gene is listed for this step.
(4) UDP-N-acetyl-D-galactosamine <=> UDP-N-acetyl-D-galactosaminuronic acid. UDP-N-acetyl-D-galactosamine + 2 NAD+ + H2O <=> UDP-N-acetyl-D-galactosaminuronic acid + 2 NADH + 2 H+ (R06894, EC 1.1.1.-). Catalysed by UDP-N-acetyl-D-glucosamine/UDP-N-acetyl-D-galactosamine dehydrogenase: SALB1_3314.

Zeaxanthin biosynthesis, lycopene => beta-carotene => zeaxanthin (module M01045, partly present):
(1) Lycopene <=> gamma-Carotene (R05341, EC 5.5.1.19). Catalysed by lycopene beta-cyclase: SALB1_1270.
(2) gamma-Carotene <=> beta-Carotene (R03824, EC 5.5.1.19). Catalysed by lycopene beta-cyclase: SALB1_1270.
(3) beta-Carotene => beta-Cryptoxanthin. Reaction R07558. No gene is listed for this step.
(4) beta-Cryptoxanthin => Zeaxanthin. Reaction R07559. No gene is listed for this step.

Further reactions:
  3-Hydroxypropionyl-CoA <=> Propenoyl-CoA. 3-Hydroxypropionyl-CoA <=> Propenoyl-CoA + H2O (R03045, EC 4.2.1.17). Catalysed by 3-hydroxyacyl-CoA dehydrogenase / enoyl-CoA hydratase / 3-hydroxybutyryl-CoA epimerase / enoyl-CoA isomerase: SALB1_2452.
  Propenoyl-CoA <=> Propanoyl-CoA. Propanoyl-CoA + NADP+ <=> Propenoyl-CoA + NADPH + H+ (R00919, EC 1.3.1.-). Catalysed by acrylyl-CoA reductase (NADPH): SALB1_1464.
  Propanoyl-CoA <=> (S)-Methylmalonyl-CoA. ATP + Propanoyl-CoA + HCO3- <=> ADP + Orthophosphate + (S)-Methylmalonyl-CoA (R01859, EC 6.4.1.3). Catalysed by acetyl-CoA/propionyl-CoA/long-chain acyl-CoA carboxylase, biotin carboxylase, biotin carboxyl carrier protein: SALB1_1111.
  3-Oxo-OPC8-CoA <=> OPC6-CoA. OPC6-CoA + Acetyl-CoA <=> CoA + 3-Oxo-OPC8-CoA (R07891, EC 2.3.1.16). Catalysed by acetyl-CoA acyltransferase: SALB1_2453.
  3-Oxo-OPC6-CoA <=> OPC4-CoA. OPC4-CoA + Acetyl-CoA <=> CoA + 3-Oxo-OPC6-CoA (R07895, EC 2.3.1.16). Catalysed by acetyl-CoA acyltransferase: SALB1_2453.
  3-Oxo-OPC4-CoA <=> (+)-7-Isojasmonic acid CoA. (+)-7-Isojasmonic acid CoA + Acetyl-CoA <=> CoA + 3-Oxo-OPC4-CoA (R07899, EC 2.3.1.16). Catalysed by acetyl-CoA acyltransferase: SALB1_2453.
  2-Oxoglutarate <=> L-Glutamate. L-Glutamate + NADP+ + H2O <=> 2-Oxoglutarate + Ammonia + NADPH + H+ (R00248, EC 1.4.1.13). Catalysed by glutamate synthase (NADPH) large chain: SALB1_0466, SALB1_3731; glutamate synthase (NADPH) small chain: SALB1_0467, SALB1_3732.
  D-Erythrose 4-phosphate + Glycerone phosphate <=> Sedoheptulose 1,7-bisphosphate. Sedoheptulose 1,7-bisphosphate <=> Glycerone phosphate + D-Erythrose 4-phosphate (R01829, EC 4.1.2.13). Catalysed by fructose-bisphosphate aldolase, class I: SALB1_2827.
  Sirohydrochlorin <=> Cobalt-sirohydrochlorin. Sirohydrochlorin + Cobalt ion <=> Cobalt-sirohydrochlorin + 2 H+ (R05807, EC 4.99.1.3). Catalysed by sirohydrochlorin cobaltochelatase: SALB1_0870.
  (5S,6S)-6-Amino-5-hydroxycyclohexa-1,3-diene-1-carboxylate <=> (1R,6S)-6-Amino-5-oxocyclohex-2-ene-1-carboxylate (R09707, EC 5.3.3.17). Catalysed by trans-2,3-dihydro-3-hydroxyanthranilate isomerase: SALB1_2645.
  5-Aminopentanoate <=> 5-Oxopentanoate. 5-Aminopentanoate + 2-Oxoglutarate <=> 5-Oxopentanoate + L-Glutamate (R02274, EC 2.6.1.48). Catalysed by 4-aminobutyrate aminotransferase / (S)-3-amino-2-methylpropionate transaminase / 5-aminovalerate transaminase: SALB1_0754.
  5-Oxopentanoate <=> Glutarate. 5-Oxopentanoate + NAD+ + H2O <=> Glutarate + NADH + H+ (R02401, EC 1.2.1.20). Catalysed by succinate-semialdehyde dehydrogenase / glutarate-semialdehyde dehydrogenase: SALB1_1289, SALB1_1914, SALB1_2655, SALB1_3033.
  Glutaryl-CoA <=> Crotonoyl-CoA. Glutaryl-CoA + Electron-transferring flavoprotein <=> Crotonoyl-CoA + Reduced electron-transferring flavoprotein + CO2 (R02488, EC 1.3.8.6). Catalysed by glutaryl-CoA dehydrogenase: SALB1_2702.
  D-Lysine <=> 6-Amino-2-oxohexanoate (R13034). Catalysed by D-lysine oxidase: SALB1_3156.
  2-Oxoadipate <=> (R)-2-Hydroxyglutarate. 2-Oxoadipate + Oxygen <=> (R)-2-Hydroxyglutarate + CO2 (R13011, EC 1.13.11.93). Catalysed by 2-oxoadipate dioxygenase/decarboxylase: SALB1_0860.
  2-Phosphoglycolate <=> Glycolate. 2-Phosphoglycolate + H2O <=> Glycolate + Orthophosphate (R01334, EC 3.1.3.18). Catalysed by phosphoglycolate phosphatase: SALB1_2800, SALB1_3126, SALB1_3686.
  Glycolate + Oxygen <=> Glyoxylate + Hydrogen peroxide (R00475, EC 1.1.3.15). Catalysed by glycolate dehydrogenase FAD-linked subunit: SALB1_0572; glycolate dehydrogenase FAD-binding subunit: SALB1_0571; glycolate dehydrogenase iron-sulfur subunit: SALB1_0569.
  Hydroxypyruvate <=> D-Glycerate. D-Glycerate + NADP+ <=> Hydroxypyruvate + NADPH + H+ (R01392, EC 1.1.1.79, 1.1.1.81). Catalysed by glyoxylate/hydroxypyruvate/2-ketogluconate reductase: SALB1_1137.
  D-Ribulose 1-phosphate <=> Glycerone phosphate. D-Ribulose 1-phosphate <=> Glycerone phosphate + Glycolaldehyde (R12696, EC 4.1.2.17). Catalysed by L-fuculose-phosphate aldolase: SALB1_1153.
  Demethylmenaquinol <=> Menaquinol. Demethylmenaquinol + S-Adenosyl-L-methionine <=> Menaquinol + S-Adenosyl-L-homocysteine (R09736, EC 2.1.1.163). Catalysed by demethylmenaquinone methyltransferase / 2-methoxy-6-polyprenyl-1,4-benzoquinol methylase: SALB1_1686.
  Xylitol <=> D-Xylulose. Xylitol + NAD+ <=> D-Xylulose + NADH + H+ (R01896, EC 1.1.1.9). Catalysed by D-xylulose reductase: SALB1_1584.
  D-Xylulose <=> D-Xylulose 5-phosphate. ATP + D-Xylulose <=> ADP + D-Xylulose 5-phosphate (R01639, EC 2.7.1.17). Catalysed by xylulokinase: SALB1_1864.
  trans-Cinnamate <=> cis-3-(3-Carboxyethenyl)-3,5-cyclohexadiene-1,2-diol. trans-Cinnamate + Oxygen + NADH + H+ <=> cis-3-(3-Carboxyethenyl)-3,5-cyclohexadiene-1,2-diol + NAD+ (R06783, EC 1.14.12.19). Catalysed by 3-phenylpropionate/trans-cinnamate dioxygenase ferredoxin component: SALB1_2874, SALB1_3716.
  4-Methylbenzyl alcohol <=> p-Tolualdehyde. 4-Methylbenzyl alcohol + NAD+ <=> p-Tolualdehyde + NADH + H+ (R05282, EC 1.1.1.90). Catalysed by aryl-alcohol dehydrogenase: SALB1_1082.
  2-Methylbenzyl alcohol <=> 2-Methylbenzaldehyde. 2-Methylbenzyl alcohol + NAD+ <=> 2-Methylbenzaldehyde + NADH + H+ (R05348, EC 1.1.1.90). Catalysed by aryl-alcohol dehydrogenase: SALB1_1082.
  3-Methylbenzyl alcohol <=> 3-Methylbenzaldehyde. 3-Methylbenzyl alcohol + NAD+ <=> 3-Methylbenzaldehyde + NADH + H+ (R05347, EC 1.1.1.90). Catalysed by aryl-alcohol dehydrogenase: SALB1_1082.
  5-Carboxy-2-pentenoyl-CoA <=> (3S)-3-Hydroxyadipyl-CoA. 5-Carboxy-2-pentenoyl-CoA + H2O <=> (3S)-3-Hydroxyadipyl-CoA (R06942, EC 4.2.1.17). Catalysed by 3-hydroxyacyl-CoA dehydrogenase / enoyl-CoA hydratase / 3-hydroxybutyryl-CoA epimerase / enoyl-CoA isomerase: SALB1_2452.
  (3S)-3-Hydroxyadipyl-CoA <=> 3-Oxoadipyl-CoA. (3S)-3-Hydroxyadipyl-CoA + NAD+ <=> 3-Oxoadipyl-CoA + NADH + H+ (R06941, EC 1.1.1.35). Catalysed by 3-hydroxyacyl-CoA dehydrogenase / enoyl-CoA hydratase / 3-hydroxybutyryl-CoA epimerase / enoyl-CoA isomerase: SALB1_2452.
  3-Oxoadipyl-CoA <=> Succinyl-CoA. Succinyl-CoA + Acetyl-CoA <=> CoA + 3-Oxoadipyl-CoA (R00829, EC 2.3.1.16). Catalysed by acetyl-CoA acyltransferase: SALB1_2453.
  L-Formylkynurenine <=> L-Kynurenine. L-Formylkynurenine + H2O <=> Formate + L-Kynurenine (R01959, EC 3.5.1.9). Catalysed by arylformamidase: SALB1_0773.
  L-Galactose <=> L-Galactono-1,4-lactone. L-Galactose + NAD+ <=> L-Galactono-1,4-lactone + NADH + H+ (R07675, EC 1.1.1.122). Catalysed by D-threo-aldose 1-dehydrogenase: SALB1_2489.
  Oxaloacetate <=> L-Aspartate. L-Aspartate + 2-Oxoglutarate <=> Oxaloacetate + L-Glutamate (R00355, EC 2.6.1.1). Catalysed by aspartate aminotransferase: SALB1_1738.
  N-Acetyl-L-citrulline <=> L-Citrulline. N-Acetyl-L-citrulline + H2O <=> Acetate + L-Citrulline (R09107, EC 3.5.1.16). Catalysed by acetylornithine deacetylase: SALB1_3616.
  Anthraniloyl-CoA <=> 2-Methylquinolin-4-ol. Anthraniloyl-CoA + 2 Malonyl-CoA <=> 2-Methylquinolin-4-ol + 3 CO2 + 3 CoA (R12049, EC 2.3.1.-). Catalysed by acyl carrier protein: SALB1_3180, SALB1_3288.
  Indoleglycerol phosphate <=> Indole. Indoleglycerol phosphate <=> Indole + D-Glyceraldehyde 3-phosphate (R02340, EC 4.2.1.20). Catalysed by tryptophan synthase alpha chain: SALB1_3254; tryptophan synthase beta chain: SALB1_3255.
  Acetate <=> Acetyl-CoA. ATP + Acetate + CoA <=> AMP + Diphosphate + Acetyl-CoA (R00235, EC 6.2.1.1). Catalysed by acetyl-CoA synthetase: SALB1_0881.
  L-Gulonate <=> L-Gulono-1,4-lactone. L-Gulono-1,4-lactone + H2O <=> L-Gulonate (R02933, EC 3.1.1.17). Catalysed by gluconolactonase: SALB1_0164.
  5,10-Methylenetetrahydrofolate <=> 5-Methyltetrahydrofolate. 5-Methyltetrahydrofolate + NAD+ <=> 5,10-Methylenetetrahydrofolate + NADH + H+ (R07168, EC 1.5.1.54). Catalysed by methylenetetrahydrofolate reductase (NADH): SALB1_0387, SALB1_1029.
  L-Lysine <=> Cadaverine. L-Lysine <=> Cadaverine + CO2 (R00462, EC 4.1.1.18). Catalysed by lysine decarboxylase: SALB1_3683.
  5-Aminopentanal <=> 5-Aminopentanoate. 5-Aminopentanal + NAD+ + H2O <=> 5-Aminopentanoate + NADH + H+ (R12215, EC 1.2.1.19). Catalysed by aminobutyraldehyde dehydrogenase: SALB1_0908.
  3-Phosphonopyruvate <=> Phosphonoacetaldehyde. 3-Phosphonopyruvate <=> Phosphonoacetaldehyde + CO2 (R04053, EC 4.1.1.82). Catalysed by phosphonopyruvate decarboxylase: SALB1_2155.
  Thiamin monophosphate <=> Thiamine. Thiamin monophosphate + H2O <=> Thiamine + Orthophosphate (R02135, EC 3.1.3.100). Catalysed by ribosome biogenesis GTPase / thiamine phosphate phosphatase: SALB1_3514.
  2-trans,6-trans-Farnesal <=> Farnesoic acid. 2-trans,6-trans-Farnesal + NAD+ + H2O <=> Farnesoic acid + NADH + H+ (R08146, EC 1.2.1.3). Catalysed by aldehyde dehydrogenase (NAD+): SALB1_0840, SALB1_1965.
  (S)-Allantoin <=> Allantoate. (S)-Allantoin + H2O <=> Allantoate (R02425, EC 3.5.2.5). Catalysed by allantoinase: SALB1_0856.
  L-Threonine <=> 2-Oxobutanoate. L-Threonine <=> 2-Oxobutanoate + Ammonia (R00996, EC 4.3.1.19). Catalysed by threonine dehydratase: SALB1_0132, SALB1_2548.
  S-Adenosyl-L-homocysteine <=> S-Ribosyl-L-homocysteine. S-Adenosyl-L-homocysteine + H2O <=> S-Ribosyl-L-homocysteine + Adenine (R00194, EC 3.2.2.9). Catalysed by adenosylhomocysteine nucleosidase: SALB1_2149.
  Ammonia <=> L-Glutamine. ATP + L-Glutamate + Ammonia <=> ADP + Orthophosphate + L-Glutamine (R00253, EC 6.3.1.2). Catalysed by glutamine synthetase: SALB1_1378, SALB1_1439, SALB1_1854.
  Very-long-chain acyl-CoA <=> Very-long-chain alpha-carboxyacyl-CoA. ATP + Very-long-chain acyl-CoA + HCO3- <=> ADP + Orthophosphate + Very-long-chain alpha-carboxyacyl-CoA (R13256, EC 6.4.1.-). Catalysed by acetyl-CoA/propionyl-CoA/long-chain acyl-CoA carboxylase, biotin carboxylase, biotin carboxyl carrier protein: SALB1_1111.
  (2R)-3-Sulfolactate <=> 3-Sulfopyruvate. (2R)-3-Sulfolactate + NAD+ <=> 3-Sulfopyruvate + NADH + H+ (R07136, EC 1.1.1.37). Catalysed by malate dehydrogenase: SALB1_0485.
  D-Mannonate <=> 2-Dehydro-3-deoxy-D-gluconate. D-Mannonate <=> 2-Dehydro-3-deoxy-D-gluconate + H2O (R05606, EC 4.2.1.8). Catalysed by mannonate dehydratase: SALB1_0690.
  4-Maleylacetoacetate <=> 4-Fumarylacetoacetate (R03181, EC 5.2.1.2). Catalysed by maleylacetoacetate isomerase: SALB1_3584.
  Palmitoyl-CoA <=> 3-Dehydrosphinganine. Palmitoyl-CoA + L-Serine <=> 3-Dehydrosphinganine + CoA + CO2 (R01281, EC 2.3.1.50). Catalysed by serine palmitoyltransferase: SALB1_2338.
  Acetoacetate <=> (R)-3-Hydroxybutanoate. (R)-3-Hydroxybutanoate + NAD+ <=> Acetoacetate + NADH + H+ (R01361, EC 1.1.1.30). Catalysed by 3-hydroxybutyrate dehydrogenase: SALB1_1290.
  4'-Dephosphorylated 1-PEtN-KDO-lipid A <=> H. pylori KDO-lipid A. 4'-Dephosphorylated 1-PEtN-KDO-lipid A + H2O <=> H. pylori KDO-lipid A + (R)-3-(Tetradecanoyloxy)hexadecanoic acid (R12204, EC 3.1.1.-). Catalysed by lipid A 3-O-deacylase: SALB1_2014.
  3-Aminopropanal <=> beta-Alanine. 3-Aminopropanal + NAD+ + H2O <=> beta-Alanine + NADH + H+ (R00904, EC 1.2.1.3). Catalysed by aldehyde dehydrogenase (NAD+): SALB1_0840, SALB1_1965.
  8-Amino-7-(carboxyamino)nonanoate <=> Dethiobiotin. 8-Amino-7-(carboxyamino)nonanoate + ATP <=> Dethiobiotin + ADP + Orthophosphate (R12934, EC 6.3.3.3). Catalysed by dethiobiotin synthetase: SALB1_0415.
  UDP-2-acetamido-2-deoxy-alpha-D-ribo-hex-3-uluronate <=> UDP-2-acetamido-3-amino-2,3-dideoxy-alpha-D-glucuronate. UDP-2-acetamido-2-deoxy-alpha-D-ribo-hex-3-uluronate + L-Glutamate <=> UDP-2-acetamido-3-amino-2,3-dideoxy-alpha-D-glucuronate + 2-Oxoglutarate (R10141, EC 2.6.1.98). Catalysed by UDP-2-acetamido-2-deoxy-ribo-hexuluronate aminotransferase: SALB1_3707.
  S-Adenosyl-L-homocysteine <=> L-Homocysteine. S-Adenosyl-L-homocysteine + H2O <=> Adenosine + L-Homocysteine (R00192, EC 3.13.2.1). Catalysed by adenosylhomocysteinase: SALB1_0386.
  1D-myo-Inositol 3-phosphate <=> myo-Inositol. 1D-myo-Inositol 3-phosphate + H2O <=> myo-Inositol + Orthophosphate (R01187, EC 3.1.3.25). Catalysed by myo-inositol-1(or 4)-monophosphatase: SALB1_3547.
  Glycerone <=> Glycerone phosphate. ATP + Glycerone <=> ADP + Glycerone phosphate (R01011, EC 2.7.1.29). Catalysed by glycerone kinase: SALB1_0721.
  L-Arginine <=> Agmatine. L-Arginine <=> Agmatine + CO2 (R00566, EC 4.1.1.19). Catalysed by arginine decarboxylase: SALB1_2971; arginine decarboxylase: SALB1_2096.
  N4-Acetylaminobutanal <=> 4-Acetamidobutanoate. N4-Acetylaminobutanal + NAD+ + H2O <=> 4-Acetamidobutanoate + NADH + H+ (R05050, EC 1.2.1.3). Catalysed by aldehyde dehydrogenase (NAD+): SALB1_0840, SALB1_1965.
  gamma-L-Glutamylputrescine <=> gamma-Glutamyl-gamma-aminobutyraldehyde. gamma-L-Glutamylputrescine + H2O + Oxygen <=> gamma-Glutamyl-gamma-aminobutyraldehyde + Ammonia + Hydrogen peroxide (R07415, EC 1.4.3.-). Catalysed by gamma-glutamylputrescine oxidase: SALB1_1432, SALB1_1441, SALB1_1853.
  (S)-Malate <=> Pyruvate + CO2. (S)-Malate + NADP+ <=> Pyruvate + CO2 + NADPH + H+ (R00216, EC 1.1.1.40). Catalysed by malate dehydrogenase (oxaloacetate-decarboxylating)(NADP+): SALB1_0430.
  2-Oxo-2,3-dihydrofuran-5-acetate <=> 3-Oxoadipate. 2-Oxo-2,3-dihydrofuran-5-acetate + H2O <=> 3-Oxoadipate (R02991, EC 3.1.1.24). Catalysed by 3-oxoadipate enol-lactonase / 4-carboxymuconolactone decarboxylase: SALB1_1080.
  sn-Glycerol 3-phosphate <=> 1-Acyl-sn-glycerol 3-phosphate. sn-Glycerol 3-phosphate + Acyl-CoA <=> 1-Acyl-sn-glycerol 3-phosphate + CoA (R00851, EC 2.3.1.15). Catalysed by glycerol-3-phosphate O-acyltransferase: SALB1_0966.
  1,2-Diacyl-sn-glycerol <=> Triacylglycerol. Triacylglycerol + CoA <=> 1,2-Diacyl-sn-glycerol + Acyl-CoA (R02251, EC 2.3.1.20). Catalysed by wax synthase / diacylglycerol O-acyltransferase: SALB1_1203, SALB1_1467.
  (S)-1-Pyrroline-5-carboxylate <=> L-Proline. L-Proline + NAD+ <=> (S)-1-Pyrroline-5-carboxylate + NADH + H+ (R01248, EC 1.5.1.2). Catalysed by pyrroline-5-carboxylate reductase: SALB1_0133.
  L-Aspartate 4-semialdehyde <=> L-Aspartate. L-Aspartate 4-semialdehyde + NAD+ + H2O <=> L-Aspartate + NADH + H+ (R09805, EC 1.2.1.-). Catalysed by aspartate-semialdehyde dehydrogenase: SALB1_1914.
  delta-Carotene <=> alpha-Carotene (R06962, EC 5.5.1.19). Catalysed by lycopene beta-cyclase: SALB1_1270.
  3-(Methylthio)propanoate <=> 3-(Methylthio)propanoyl-CoA. ATP + 3-(Methylthio)propanoate + CoA <=> AMP + Diphosphate + 3-(Methylthio)propanoyl-CoA (R10820, EC 6.2.1.44). Catalysed by 3-(methylthio)propionyl---CoA ligase: SALB1_3042.
  Prephenate <=> Phenylpyruvate. Prephenate <=> Phenylpyruvate + H2O + CO2 (R01373, EC 4.2.1.51). Catalysed by chorismate mutase / prephenate dehydratase: SALB1_3367.
  Phenylpyruvate <=> L-Phenylalanine. L-Phenylalanine + 2-Oxoglutarate <=> Phenylpyruvate + L-Glutamate (R00694, EC 2.6.1.1, 2.6.1.9). Catalysed by aspartate aminotransferase: SALB1_1738; histidinol-phosphate aminotransferase: SALB1_3366.
  alpha-D-Glucose 6-phosphate <=> D-Glucose 1-phosphate. D-Glucose 1-phosphate <=> alpha-D-Glucose 6-phosphate (R00959, EC 5.4.2.2). Catalysed by phosphomannomutase / phosphoglucomutase: SALB1_1397.
  Benzyl alcohol <=> Benzaldehyde. Benzyl alcohol + NAD+ <=> Benzaldehyde + NADH + H+ (R01763, EC 1.1.1.90). Catalysed by aryl-alcohol dehydrogenase: SALB1_1082.
  L-Arogenate <=> L-Phenylalanine. L-Arogenate <=> L-Phenylalanine + H2O + CO2 (R00691, EC 4.2.1.51). Catalysed by chorismate mutase / prephenate dehydratase: SALB1_3367.
  UDP-glucose <=> UDP-6-sulfoquinovose. UDP-glucose + Sulfite <=> UDP-6-sulfoquinovose + H2O (R05775, EC 3.13.1.1). Catalysed by UDP-sulfoquinovose synthase: SALB1_1418, SALB1_3330.
  L-Ornithine <=> Putrescine. L-Ornithine <=> Putrescine + CO2 (R00670, EC 4.1.1.17). Catalysed by ornithine decarboxylase: SALB1_2973.
  N-Acylsphingosine <=> Glucosylceramide. UDP-glucose + N-Acylsphingosine <=> UDP + Glucosylceramide (R01497, EC 2.4.1.80). Catalysed by ceramide glucosyltransferase: SALB1_0324.
  Nitrate <=> Nitrite. Nitrate + Hydroquinone <=> Nitrite + Quinone + H2O (R09497, EC 1.7.5.1). Catalysed by nitrate reductase / nitrite oxidoreductase, alpha subunit: SALB1_0021, SALB1_1556; nitrate reductase / nitrite oxidoreductase, beta subunit: SALB1_0020, SALB1_1555; nitrate reductase gamma subunit: SALB1_0018, SALB1_1553.
  UDP-glucuronate <=> UDP-D-galacturonate (R01385, EC 5.1.3.6). Catalysed by UDP-glucuronate 4-epimerase: SALB1_3315.
  UDP-N-acetyl-alpha-D-glucosamine <=> UDP-N-acetyl-D-mannosamine (R00420, EC 5.1.3.14). Catalysed by UDP-N-acetylglucosamine 2-epimerase (non-hydrolysing): SALB1_0108.
  Hexadecanoic acid <=> Palmitoyl-CoA. ATP + Hexadecanoic acid + CoA <=> AMP + Palmitoyl-CoA + Diphosphate (R01280, EC 6.2.1.3). Catalysed by long-chain-fatty-acid---CoA ligase: SALB1_0350, SALB1_0669.
  Ubiquinone + NADH + H+ => Ubiquinol + NAD+. Ubiquinone + NADH + H+ + 4 H+ <=> Ubiquinol + NAD+ + 4 H+ (R11945, EC 7.1.1.2). Catalysed by NADH-quinone oxidoreductase subunit A: SALB1_2216; NADH-quinone oxidoreductase subunit B: SALB1_2215; NADH-quinone oxidoreductase subunit E: SALB1_2213; NADH-quinone oxidoreductase subunit F: SALB1_2212; NADH-quinone oxidoreductase subunit G: SALB1_2211; NADH-quinone oxidoreductase subunit H: SALB1_2210; NADH-quinone oxidoreductase subunit I: SALB1_2209; NADH-quinone oxidoreductase subunit J: SALB1_2208; NADH-quinone oxidoreductase subunit K: SALB1_2207; NADH-quinone oxidoreductase subunit L: SALB1_2206; NADH-quinone oxidoreductase subunit M: SALB1_2205; NADH-quinone oxidoreductase subunit N: SALB1_2204; NADH-quinone oxidoreductase subunit C/D: SALB1_2214.
  D-Ribose 5-phosphate <=> 5-Phospho-alpha-D-ribose 1-diphosphate. ATP + D-Ribose 5-phosphate <=> AMP + 5-Phospho-alpha-D-ribose 1-diphosphate (R01049, EC 2.7.6.1). Catalysed by ribose-phosphate pyrophosphokinase: SALB1_0299.
  2-Oxoadipate <=> Glutaryl-CoA. 2-Oxoadipate + CoA + NAD+ <=> Glutaryl-CoA + CO2 + NADH + H+ (R01933, EC 1.2.1.-). Catalysed by dihydrolipoyl dehydrogenase: SALB1_1356, SALB1_2926; 2-oxoglutarate dehydrogenase E2 component (dihydrolipoamide succinyltransferase): SALB1_2925.
  Cadaverine <=> N-Hydroxycadaverine. Cadaverine + FADH2 + Oxygen <=> N-Hydroxycadaverine + FAD + H2O (R13598, EC 1.14.13.-). Catalysed by putrescine/cadaverine/1,3-diaminopropane N-hydroxylase: SALB1_3682.
